2-deoxy-D-ribose degradation II in Nostoc punctiforme
Subsystem of Nostoc-punctiforme (paromita98/RECONSTRUCTION-OF-GENOME-SCALE-METABOLIC-MODEL), a genome-scale metabolic model of Nostoc punctiforme. It holds 3 reactions.

- 2 Acetyl-CoA <=> CoA + Acetoacetyl-CoA in the cytosol. Acetyl-CoA:acetyl-CoA C-acetyltransferase (EC 2.3.1.16, 2.3.1.9), no gene assigned.
- Acetyl-CoA + Butyryl-CoA <=> CoA + 3-Oxohexanoyl-CoA in the cytosol. butanoyl-CoA:acetyl-CoA C-butanoyltransferase (EC 2.3.1.16), no gene assigned.
- ATP + Glycerate => H+ + ADP + 2-Phospho-D-glycerate in the cytosol. ATP:(R)-glycerate 2-phosphotransferase (EC 2.7.1.165), no gene assigned.